Mergem of Model Exported from COBRA Toolbox translated to bigg (mergem v1.1.0) (felipeg210303/GEMcompare): Carbohydrate Metabolism
Organism: an organism or community that the file does not name
4 reactions.
The model file names no subsystems; reactions are grouped by the subsystem or pathway that their identifiers have in BiGG, VMH, KEGG or MetaCyc, so a group may be only a fragment of its pathway.

- Arbutin 6-phosphate + H2O -> Beta D glucose 6 phosphate + Hydroquinone in the cytoplasm. 6-phospho-beta-glucosidase (EC 3.2.1.86), no gene assigned.
- ATP + D-Gluconate <-> 6-Phospho-D-gluconate + ADP + H+ in the cytoplasm. Gluconokinase, no gene assigned.
- (S)-2-Acetolactate + H+ -> R Acetoin + CO2 in the cytoplasm. Acetolactate decarboxylase (EC 4.1.1.5), no gene assigned.
- ATP + D-Glucose -> ADP + D-Glucose 6-phosphate + H+ in the cytoplasm. Hexokinase (D-glucose:ATP), no gene assigned.